Pyruvate metabolism II: acetyl-CoA, acetogenesis from pyruvate in Onion yellows phytoplasma
Subsystem of Onion yellows phytoplasma OY-M SEED model (ModelSEED/ProjectNotebooks), a genome-scale metabolic model of Onion yellows phytoplasma. It holds 3 reactions and 3 genes.

reaction | equation | compartment | EC | gene rule | PMID
rxn01871: acetyl-CoA:enzyme N6-(dihydrolipoyl)lysine S-acetyltransferase | Acetyl-CoA + Dihydrolipoamide <=> CoA + S-Acetyldihydrolipoamide | cytosol | 2.3.1.12 | peg.602 | -
rxn02342: 2-(alpha-Hydroxyethyl)thiamine diphosphate:lipoamide | Lipoamide + 2-Hydroxyethyl-ThPP <=> TPP + S-Acetyldihydrolipoamide | cytosol | 1.2.4.1 | peg.600 and peg.601 | -
rxn00011: pyruvate:thiamin diphosphate acetaldehydetransferase | Pyruvate + TPP + H+ => CO2 + 2-Hydroxyethyl-ThPP | cytosol | 1.2.4.1 | peg.600 and peg.601 | -

Genes: peg.600, peg.601, peg.602